Metabolic pathways - Dipodomys ordii (Ord's kangaroo rat) (part 9 of 14)
KEGG pathway dord01100
Organism: Dipodomys ordii (Ord's kangaroo rat) (Eukaryotes > Animals > Mammals > Rodents)
Projected from a reference pathway through KEGG orthologs, so not all of it need apply to this organism.

Further reactions
  dADP <=> dAMP. ATP + dAMP <=> ADP + dADP (R01547, EC 2.7.4.3). Catalysed by adenylate kinase: Ak7, 105987108, Ak2, Ak4, Ak1, Ak8, 105990307, Ak5, 106001206; adenylate kinase: Ak6; adenylate/nucleoside-diphosphate kinase: Ak9.
  dAMP <=> Deoxyadenosine. dAMP + H2O <=> Deoxyadenosine + Orthophosphate (R02088, EC 3.1.3.5, 3.1.3.89). Catalysed by 5'-nucleotidase: 105983607, Nt5m, Nt5c1a, Nt5c2, 105992382, Nt5c; 5'-deoxynucleotidase: Hddc2; 5'-nucleotidase: Nt5e.
  Deoxyadenosine <=> Deoxyinosine. Deoxyadenosine + H2O <=> Deoxyinosine + Ammonia (R02556, EC 3.5.4.4). Catalysed by adenosine deaminase: Ada.
  Deoxyadenosine <=> Adenine. Deoxyadenosine + Orthophosphate <=> Adenine + 2-Deoxy-D-ribose 1-phosphate (R02557, EC 2.4.2.1). Catalysed by purine-nucleoside phosphorylase: Pnp.
  dAMP <=> Deoxyadenosine. ATP + Deoxyadenosine <=> ADP + dAMP (R02089, EC 2.7.1.76). Catalysed by deoxycitidine/deoxyadenosine/deoxyguanosine kinase: Dck.
  Sulfite <=> Sulfate. Sulfite + Oxygen + H2O <=> Sulfate + Hydrogen peroxide (R00533, EC 1.8.3.1). Catalysed by sulfite oxidase: Suox (105990434).
  Hydrogen sulfide <=> S-Sulfanylglutathione. Hydrogen sulfide + Glutathione + Quinone <=> S-Sulfanylglutathione + Hydroquinone (R11929, EC 1.8.5.8). Catalysed by eukaryotic sulfide quinone oxidoreductase: Sqor (105981212).
  S-Sulfanylglutathione <=> Sulfite. S-Sulfanylglutathione + Oxygen + H2O <=> Glutathione + Sulfite (R08678, EC 1.13.11.18). Catalysed by sulfur dioxygenase: Ethe1 (105998037).
  Cob(I)yrinate a,c diamide <=> Adenosyl cobyrinate a,c diamide. Cob(I)yrinate a,c diamide + ATP <=> Adenosyl cobyrinate a,c diamide + Triphosphate (R05220, EC 2.5.1.17). Catalysed by cob(I)alamin adenosyltransferase: Mmab.
  1-(5'-Phosphoribosyl)-5-amino-4-imidazolecarboxamide <=> 5-Amino-4-imidazolecarboxyamide. 1-(5'-Phosphoribosyl)-5-amino-4-imidazolecarboxamide + Diphosphate <=> 5-Amino-4-imidazolecarboxyamide + 5-Phospho-alpha-D-ribose 1-diphosphate (R04378, EC 2.4.2.7). Catalysed by adenine phosphoribosyltransferase: Aprt.
  Hypoxanthine <=> Deoxyinosine. Deoxyinosine + Orthophosphate <=> Hypoxanthine + 2-Deoxy-D-ribose 1-phosphate (R02748, EC 2.4.2.1). Catalysed by purine-nucleoside phosphorylase: Pnp.
  IMP <=> Hypoxanthine. IMP + Diphosphate <=> Hypoxanthine + 5-Phospho-alpha-D-ribose 1-diphosphate (R01132, EC 2.4.2.8). Catalysed by hypoxanthine phosphoribosyltransferase: Hprt1.
  IMP <=> GMP. IMP + Ammonia + NADP+ <=> GMP + NADPH + H+ (R01134, EC 1.7.1.7). Catalysed by GMP reductase: Gmpr2 (105992505), Gmpr (105996381).
  Dimethylallyl diphosphate <=> tRNA containing 6-isopentenyladenosine. Dimethylallyl diphosphate + tRNA adenine <=> Diphosphate + tRNA containing 6-isopentenyladenosine (R01122, EC 2.5.1.75). Catalysed by tRNA dimethylallyltransferase: Trit1 (105986001).
  3-Methyl-2-oxobutanoic acid <=> [Dihydrolipoyllysine-residue (2-methylpropanoyl)transferase] S-(2-methylpropanoyl)dihydrolipoyllysine. 3-Methyl-2-oxobutanoic acid + Enzyme N6-(lipoyl)lysine <=> [Dihydrolipoyllysine-residue (2-methylpropanoyl)transferase] S-(2-methylpropanoyl)dihydrolipoyllysine + CO2 (R01701, EC 1.2.4.4). Catalysed by 2-oxoisovalerate dehydrogenase E1 component subunit alpha: Bckdha; 2-oxoisovalerate dehydrogenase E1 component subunit beta: Bckdhb.
  2-Oxobutanoate <=> 2-(alpha-Hydroxypropyl)thiamine diphosphate. 2-Oxobutanoate + Thiamin diphosphate <=> 2-(alpha-Hydroxypropyl)thiamine diphosphate + CO2 (R10996, EC 1.2.4.4). Catalysed by 2-oxoisovalerate dehydrogenase E1 component subunit alpha: Bckdha; 2-oxoisovalerate dehydrogenase E1 component subunit beta: Bckdhb.
  2-(alpha-Hydroxypropyl)thiamine diphosphate <=> Enzyme N6-(S-propyldihydrolipoyl)lysine. 2-(alpha-Hydroxypropyl)thiamine diphosphate + Enzyme N6-(lipoyl)lysine <=> Enzyme N6-(S-propyldihydrolipoyl)lysine + Thiamin diphosphate (R10997, EC 1.2.4.4). Catalysed by 2-oxoisovalerate dehydrogenase E1 component subunit alpha: Bckdha; 2-oxoisovalerate dehydrogenase E1 component subunit beta: Bckdhb.
  (S)-3-Methyl-2-oxopentanoic acid <=> [Dihydrolipoyllysine-residue (2-methylpropanoyl)transferase] S-(2-methylbutanoyl)dihydrolipoyllysine. (S)-3-Methyl-2-oxopentanoic acid + Enzyme N6-(lipoyl)lysine <=> [Dihydrolipoyllysine-residue (2-methylpropanoyl)transferase] S-(2-methylbutanoyl)dihydrolipoyllysine + CO2 (R04225, EC 1.2.4.4). Catalysed by 2-oxoisovalerate dehydrogenase E1 component subunit alpha: Bckdha; 2-oxoisovalerate dehydrogenase E1 component subunit beta: Bckdhb.
  (S)-2-Methylbutanoyl-CoA <=> [Dihydrolipoyllysine-residue (2-methylpropanoyl)transferase] S-(2-methylbutanoyl)dihydrolipoyllysine. (S)-2-Methylbutanoyl-CoA + Enzyme N6-(dihydrolipoyl)lysine <=> CoA + [Dihydrolipoyllysine-residue (2-methylpropanoyl)transferase] S-(2-methylbutanoyl)dihydrolipoyllysine (R03174, EC 2.3.1.168). Catalysed by 2-oxoisovalerate dehydrogenase E2 component (dihydrolipoyl transacylase): Dbt.
  D-Fructose <=> D-Fructose 6-phosphate. ATP + D-Fructose <=> ADP + D-Fructose 6-phosphate (R00760, EC 2.7.1.1). Catalysed by hexokinase: Hk3, Hkdc1, Hk1, Hk2.
  D-Fructose <=> D-Fructose 1-phosphate. ATP + D-Fructose <=> ADP + D-Fructose 1-phosphate (R00866, EC 2.7.1.3). Catalysed by ketohexokinase: Khk (105983747).
  D-Fructose 1-phosphate <=> Glycerone phosphate. D-Fructose 1-phosphate <=> Glycerone phosphate + D-Glyceraldehyde (R02568, EC 4.1.2.13). Catalysed by fructose-bisphosphate aldolase, class I: Aldoa, Aldoc, Aldob.
  alpha-D-Glucose <=> beta-D-Glucose (R01602, EC 5.1.3.3). Catalysed by aldose 1-epimerase: Galm.
  beta-D-Glucose <=> beta-D-Glucose 6-phosphate. ATP + beta-D-Glucose <=> ADP + beta-D-Glucose 6-phosphate (R01600, EC 2.7.1.1, 2.7.1.2). Catalysed by hexokinase: Hk3, Hkdc1, Hk1, Hk2; glucokinase: Gck.
  beta-D-Glucose <=> beta-D-Glucose 6-phosphate. beta-D-Glucose + ADP <=> beta-D-Glucose 6-phosphate + AMP (R09086, EC 2.7.1.147). Catalysed by ADP-dependent glucokinase: Adpgk.
  alpha-D-Glucose <=> Dextrin. Dextrin + H2O <=> D-Glucose + Dextrin (R01791, EC 3.2.1.10, 3.2.1.3). Catalysed by sucrase-isomaltase: Si (105985553); maltase-glucoamylase: Mgam2 (105989478), Mgam (105989583).
  alpha-D-Glucose 6-phosphate <=> alpha-D-Glucose. alpha-D-Glucose 6-phosphate + H2O <=> alpha-D-Glucose + Orthophosphate (R01788, EC 3.1.3.9). Catalysed by glucose-6-phosphatase: G6pc2 (105995068), G6pc3 (105997519), G6pc1 (106000887).
  (Man)1 (Ser/Thr)1 <=> (GlcNAc)1 (Man)1 (Ser/Thr)1. UDP-N-acetyl-D-glucosamine + G13027 <=> UDP + G13026 (R07619, EC 2.4.1.-). Catalysed by beta-1,2-N-acetylglucosaminyltransferase: Pomgnt1 (105986173).
  (GlcNAc)1 (Man)1 (Ser/Thr)1 <=> (GlcNAc)2 (Man)1 (Ser/Thr)1. UDP-N-acetyl-D-glucosamine + G13026 <=> UDP + G13028 (R07621, EC 2.4.1.-). Catalysed by mannosyl alpha-1,6-glycoprotein beta-1,6-N-acetyl-glucosaminyltransferase, isozyme B: Mgat5b.
  CTP <=> CMP. CTP + H2O <=> CMP + Diphosphate (R00515, EC 3.6.1.9, 3.6.1.-). Catalysed by ectonucleotide pyrophosphatase/phosphodiesterase family member 1/3: Enpp3, Enpp1; putative bifunctional nucleoside triphosphate pyrophosphatase / methyltransferase: Asmtl (106000182).
  CMP <=> Cytidine. CMP + H2O <=> Cytidine + Orthophosphate (R00511, EC 3.1.3.5, 3.1.3.91). Catalysed by 5'-nucleotidase: 105983607, Nt5m, Nt5c1a, Nt5c2, 105992382, Nt5c; 5'-nucleotidase: Nt5e; 7-methylguanosine nucleotidase: Nt5c3a (105999976), Nt5c3b (106002534).
  Cytidine <=> Uridine. Cytidine + H2O <=> Uridine + Ammonia (R01878, EC 3.5.4.5). Catalysed by cytidine deaminase: Cda (105997994), 106002566; cytidine deaminase: Cdadc1 (105981450).
  Malonate <=> Malonyl-CoA. ATP + Malonate + CoA <=> AMP + Diphosphate + Malonyl-CoA (R12300, EC 6.2.1.76, 6.2.1.-). Catalysed by malonyl-CoA/methylmalonyl-CoA synthetase: Acsf3.
  CMP <=> Cytidine. ATP + Cytidine <=> ADP + CMP (R00513, EC 2.7.1.48). Catalysed by uridine kinase: Uck1 (105989407), Uck2 (105989669), Uckl1 (105996323).
  CMP <=> Cytidine. UTP + Cytidine <=> UDP + CMP (R00516). Catalysed by uridine kinase: Uck1, Uck2, Uckl1.
  CMP <=> Cytidine. GTP + Cytidine <=> GDP + CMP (R00517, EC 2.7.1.48). Catalysed by uridine kinase: Uck1, Uck2, Uckl1.
  CMP <=> Cytidine. dATP + Cytidine <=> dADP + CMP (R01548). Catalysed by uridine kinase: Uck1, Uck2, Uckl1.
  CMP <=> Cytidine. dGTP + Cytidine <=> dGDP + CMP (R02091). Catalysed by uridine kinase: Uck1, Uck2, Uckl1.
  CMP <=> Cytidine. dCTP + Cytidine <=> dCDP + CMP (R02371). Catalysed by uridine kinase: Uck1, Uck2, Uckl1.
  CMP <=> Cytidine. dUTP + Cytidine <=> dUDP + CMP (R02372). Catalysed by uridine kinase: Uck1, Uck2, Uckl1.
  CTP <=> CDP. CTP + H2O <=> CDP + Orthophosphate (R00569, EC 3.6.1.5). Catalysed by apyrase: Entpd1, Entpd8, Entpd3.
  CDP <=> CMP. ATP + CMP <=> ADP + CDP (R00512, EC 2.7.4.14). Catalysed by UMP-CMP kinase: Cmpk1.
  CDP <=> CMP. CDP + H2O <=> CMP + Orthophosphate (R00514, EC 3.6.1.5). Catalysed by apyrase: Entpd1, Entpd8, Entpd3.
  dCTP <=> dCMP. dCTP + H2O <=> dCMP + Diphosphate (R01668, EC 3.6.1.12). Catalysed by dCTP diphosphatase: Dctpp1 (105982043).
  UTP <=> UDP. UTP + H2O <=> UDP + Orthophosphate (R00159, EC 3.6.1.5). Catalysed by apyrase: Entpd1, Entpd8, Entpd3.
  dUDP <=> dUMP. ATP + dUMP <=> ADP + dUDP (R02098, EC 2.7.4.9). Catalysed by dTMP kinase: Dtymk.
  dUMP <=> dCMP. dCMP + H2O <=> dUMP + Ammonia (R01663, EC 3.5.4.12). Catalysed by dCMP deaminase: Dctd (105993426), 105999659.
  L-Lysine + Biotin <=> Biocytin. Biocytin + H2O <=> Biotin + L-Lysine (R01077, EC 3.5.1.12). Catalysed by biotinidase: Btd (105989900).
  D-Proline <=> 1-Pyrroline-2-carboxylate. D-Proline + Oxygen <=> 1-Pyrroline-2-carboxylate + Hydrogen peroxide (R02894, EC 1.4.3.3). Catalysed by D-amino-acid oxidase: Dao.
  Cadaverine <=> 5-Aminopentanal. Cadaverine + H2O + Oxygen <=> 5-Aminopentanal + Ammonia + Hydrogen peroxide (R06740, EC 1.4.3.21). Catalysed by primary-amine oxidase: Aoc2 (106002621), 106002632, 106002643.
  (S)-2,3,4,5-Tetrahydropyridine-2-carboxylate <=> L-Pipecolate. L-Pipecolate + Oxygen <=> (S)-2,3,4,5-Tetrahydropyridine-2-carboxylate + Hydrogen peroxide (R02204, EC 1.5.3.7). Catalysed by sarcosine oxidase / L-pipecolate oxidase: Pipox.
  L-Serine <=> D-Serine (R00589, EC 5.1.1.18). Catalysed by serine racemase: Srr (105985803).
  L-Serine <=> Dehydroalanine. L-Serine <=> Dehydroalanine + H2O (R00590, EC 4.3.1.17). Catalysed by L-serine/L-threonine ammonia-lyase: Sds.
  L-Serine <=> L-Cysteine. L-Serine + Hydrogen sulfide <=> L-Cysteine + H2O (R00891, EC 4.2.1.22). Catalysed by cystathionine beta-synthase: Cbs.
  L-Serine <=> 5,10-Methylenetetrahydromethanopterin. L-Serine + 5,6,7,8-Tetrahydromethanopterin <=> 5,10-Methylenetetrahydromethanopterin + Glycine + H2O (R09099, EC 2.1.2.1). Catalysed by glycine hydroxymethyltransferase: Shmt1, Shmt2.
  Chitin <=> N-Acetyl-D-glucosamine. Chitin + H2O <=> N-Acetyl-D-glucosamine + Chitin (R01206, EC 3.2.1.14). Catalysed by chitinase: Chit1 (105986520), Chia (105991909).
  N-Acetyl-D-glucosamine <=> N-Acetyl-D-mannosamine (R01207, EC 5.1.3.8). Catalysed by N-acylglucosamine 2-epimerase: Renbp (106000151).
  Chitin <=> Chitobiose. Chitin + H2O <=> Chitobiose + Chitin (R02334, EC 3.2.1.14). Catalysed by chitinase: Chit1, Chia.
  Chitobiose <=> N-Acetyl-D-glucosamine. Chitobiose + H2O <=> 2 N-Acetyl-D-glucosamine (R00022, EC 3.2.1.52). Catalysed by hexosaminidase: Hexa, Hexb.
  Uroporphyrinogen I <=> Coproporphyrinogen I. Uroporphyrinogen I <=> Coproporphyrinogen I + 4 CO2 (R04972, EC 4.1.1.37). Catalysed by uroporphyrinogen decarboxylase: Urod.
  Heme <=> Biliverdin. Heme + 3 [Reduced NADPH---hemoprotein reductase] + 3 Oxygen <=> Biliverdin + CO + Fe2+ + 3 [Oxidized NADPH---hemoprotein reductase] + 3 H2O (R00311, EC 1.14.14.18). Catalysed by heme oxygenase 1: Hmox1 (105992110); heme oxygenase 2: Hmox2 (105982226).
  Heme <=> Cytochrome c. Cytochrome c <=> Apocytochrome c + Heme (R02480, EC 4.4.1.17). Catalysed by cytochrome c heme-lyase: 105997664.
  Heme <=> Heme O. Heme + H2O + trans,trans-Farnesyl diphosphate <=> Heme O + Diphosphate (R07411, EC 2.5.1.141). Catalysed by heme o synthase: 105983199.
  Heme O <=> Heme A. Heme O + H2O + 2 Acceptor <=> Heme A + 2 Reduced acceptor (R07412, EC 1.17.99.9). Catalysed by heme a synthase: Cox15 (105986633).
  L-Proline <=> Hydroxyproline. L-Proline + 2-Oxoglutarate + Oxygen <=> Hydroxyproline + Succinate + CO2 (R01252, EC 1.14.11.2). Catalysed by prolyl 4-hydroxylase: P4ha3 (105983987), P4ha1 (105992686), P4ha2 (105998956).
  Hydroxyproline <=> L-1-Pyrroline-3-hydroxy-5-carboxylate. Hydroxyproline + NAD+ <=> L-1-Pyrroline-3-hydroxy-5-carboxylate + NADH + H+ (R03291, EC 1.5.1.2). Catalysed by pyrroline-5-carboxylate reductase: 105986380, Pycr1, Pycr3.
  Hydroxyproline <=> L-1-Pyrroline-3-hydroxy-5-carboxylate. Hydroxyproline + NADP+ <=> L-1-Pyrroline-3-hydroxy-5-carboxylate + NADPH + H+ (R03293, EC 1.5.1.2). Catalysed by pyrroline-5-carboxylate reductase: 105986380, Pycr1, Pycr3.
  Hydroxyproline <=> L-1-Pyrroline-3-hydroxy-5-carboxylate. Hydroxyproline + Quinone <=> L-1-Pyrroline-3-hydroxy-5-carboxylate + Hydroquinone (R03295, EC 1.5.5.3). Catalysed by hydroxyproline dehydrogenase: Prodh2 (105993097).
  alpha-D-Ribose 1-phosphate <=> D-Ribose 5-phosphate (R01057, EC 5.4.2.2, 5.4.2.7). Catalysed by phosphoglucomutase: Pgm1; phosphoglucomutase / phosphopentomutase: Pgm2.
  UMP <=> UTP. UTP + H2O <=> UMP + Diphosphate (R00662, EC 3.6.1.9, 3.6.1.-). Catalysed by ectonucleotide pyrophosphatase/phosphodiesterase family member 1/3: Enpp3, Enpp1; putative bifunctional nucleoside triphosphate pyrophosphatase / methyltransferase: Asmtl.
  UMP <=> Uridine. UMP + H2O <=> Uridine + Orthophosphate (R00963, EC 3.1.3.5). Catalysed by 5'-nucleotidase: 105983607, Nt5m, Nt5c1a, Nt5c2, 105992382, Nt5c; 5'-nucleotidase: Nt5e.
  UMP <=> Uridine. UTP + Uridine <=> UDP + UMP (R00967). Catalysed by uridine kinase: Uck1, Uck2, Uckl1.
  UMP <=> Uridine. GTP + Uridine <=> GDP + UMP (R00968, EC 2.7.1.48). Catalysed by uridine kinase: Uck1, Uck2, Uckl1.
  UMP <=> Uridine. ITP + Uridine <=> IDP + UMP (R00970). Catalysed by uridine kinase: Uck1, Uck2, Uckl1.
  UMP <=> Uridine. dGTP + Uridine <=> dGDP + UMP (R01880). Catalysed by uridine kinase: Uck1, Uck2, Uckl1.
  UMP <=> Uridine. dTTP + Uridine <=> dTDP + UMP (R02097). Catalysed by uridine kinase: Uck1, Uck2, Uckl1.
  UMP <=> Uridine. dCTP + Uridine <=> dCDP + UMP (R02327). Catalysed by uridine kinase: Uck1, Uck2, Uckl1.
  UMP <=> Uridine. dUTP + Uridine <=> dUDP + UMP (R02332). Catalysed by uridine kinase: Uck1, Uck2, Uckl1.
  Riboflavin <=> FMN. FMN + H2O <=> Riboflavin + Orthophosphate (R00548, EC 3.1.3.2). Catalysed by tartrate-resistant acid phosphatase type 5: Acp5 (105999038); low molecular weight phosphotyrosine protein phosphatase: 105996622, Acp1; lysosomal acid phosphatase: Acp2 (105996022).
  FAD <=> FMN. FAD + H2O <=> AMP + FMN (R00160, EC 3.6.1.9). Catalysed by ectonucleotide pyrophosphatase/phosphodiesterase family member 1/3: Enpp3, Enpp1.
  Thiamin diphosphate <=> Thiamin monophosphate. Thiamin diphosphate + H2O <=> Thiamin monophosphate + Orthophosphate (R00615, EC 3.6.1.15). Catalysed by nucleoside-triphosphatase: Ntpcr.
  Thiamin diphosphate <=> Thiamin triphosphate. Thiamin triphosphate + H2O <=> Thiamin diphosphate + Orthophosphate (R00618, EC 3.6.1.28). Catalysed by thiamine-triphosphatase: Thtpa (105992531).
  Thiamin diphosphate <=> Thiamin triphosphate. Thiamin diphosphate + ADP <=> Thiamin triphosphate + AMP (R11319, EC 2.7.4.3). Catalysed by adenylate kinase: Ak7, 105987108, Ak2, Ak4, Ak1, Ak8, 105990307, Ak5, 106001206.
  1-Phosphatidyl-D-myo-inositol <=> Inositol 1-phosphate. 1-Phosphatidyl-D-myo-inositol + H2O <=> Inositol 1-phosphate + 1,2-Diacyl-sn-glycerol (R03332, EC 3.1.4.11). Catalysed by phosphatidylinositol phospholipase C, gamma-1: Plcg1; phosphatidylinositol phospholipase C, delta: Plcd4, Plcd1, Plcd3; phosphatidylinositol phospholipase C, beta: Plcb2, Plcb1, Plcb4, Plcb3; phosphatidylinositol phospholipase C, gamma-2: Plcg2; phosphatidylinositol phospholipase C, epsilon: Plce1; phosphatidylinositol phospholipase C, eta: Plch1, Plch2.
  Inositol 1-phosphate <=> myo-Inositol. Inositol 1-phosphate + H2O <=> myo-Inositol + Orthophosphate (R01185, EC 3.1.3.25). Catalysed by myo-inositol-1(or 4)-monophosphatase: Impa1, Impa2.
  myo-Inositol + CDP-diacylglycerol <=> 1-Phosphatidyl-D-myo-inositol. CDP-diacylglycerol + myo-Inositol <=> CMP + 1-Phosphatidyl-D-myo-inositol (R01802, EC 2.7.8.11). Catalysed by CDP-diacylglycerol--inositol 3-phosphatidyltransferase: Cdipt (105982212).
  1-Phosphatidyl-D-myo-inositol <=> 1-Phosphatidyl-1D-myo-inositol 3-phosphate. ATP + 1-Phosphatidyl-D-myo-inositol <=> ADP + 1-Phosphatidyl-1D-myo-inositol 3-phosphate (R03362, EC 2.7.1.137, 2.7.1.154). Catalysed by phosphatidylinositol 3-kinase: Pik3c3 (105984564); phosphatidylinositol-4-phosphate 3-kinase: Pik3c2b (105986508), Pik3c2g (105992228), Pik3c2a (105999172).
  1-Phosphatidyl-D-myo-inositol <=> 1-Phosphatidyl-1D-myo-inositol 3-phosphate. 1-Phosphatidyl-1D-myo-inositol 3-phosphate + H2O <=> 1-Phosphatidyl-D-myo-inositol + Orthophosphate (R03363, EC 3.1.3.64, 3.1.3.67). Catalysed by myotubularin: Mtm1 (105992889); phosphatidylinositol-3,4,5-trisphosphate 3-phosphatase and dual-specificity protein phosphatase PTEN: Pten (105986227).
  1-Phosphatidyl-D-myo-inositol <=> 1-Phosphatidyl-1D-myo-inositol 4-phosphate. 1-Phosphatidyl-1D-myo-inositol 4-phosphate + H2O <=> 1-Phosphatidyl-D-myo-inositol + Orthophosphate (R11680, EC 3.1.3.-). Catalysed by phosphatidylinositol 4-phosphatase: Sacm1l (105996284).
  1-Phosphatidyl-1D-myo-inositol 4-phosphate <=> 1-Phosphatidyl-D-myo-inositol 4,5-bisphosphate. 1-Phosphatidyl-D-myo-inositol 4,5-bisphosphate + H2O <=> 1-Phosphatidyl-1D-myo-inositol 4-phosphate + Orthophosphate (R04404, EC 3.1.3.36). Catalysed by inositol polyphosphate 5-phosphatase INPP5B/F: Inpp5b (105986184), Ocrl (105987014); inositol polyphosphate 5-phosphatase INPP5E: Inpp5e (105995602); synaptojanin: Synj2 (105991813), Synj1 (105994100).
  1-Phosphatidyl-1D-myo-inositol 4-phosphate <=> 1-Phosphatidyl-1D-myo-inositol 3,4-bisphosphate. ATP + 1-Phosphatidyl-1D-myo-inositol 4-phosphate <=> ADP + 1-Phosphatidyl-1D-myo-inositol 3,4-bisphosphate (R05795, EC 2.7.1.154). Catalysed by phosphatidylinositol-4-phosphate 3-kinase: Pik3c2b, Pik3c2g, Pik3c2a.
  1-Phosphatidyl-1D-myo-inositol 3,4-bisphosphate <=> 1-Phosphatidyl-1D-myo-inositol 3-phosphate. 1-Phosphatidyl-1D-myo-inositol 3,4-bisphosphate + H2O <=> 1-Phosphatidyl-1D-myo-inositol 3-phosphate + Orthophosphate (R07299, EC 3.1.3.66). Catalysed by inositol polyphosphate-4-phosphatase: Inpp4a, Inpp4b.
  (GlcN)1 (Ino-P)1 <=> 6-(alpha-D-glucosaminyl)-1D-myo-inositol. G00144 + H2O <=> 6-(alpha-D-glucosaminyl)-1D-myo-inositol + Phosphatidate (R06623, EC 3.1.4.50). Catalysed by glycosylphosphatidylinositol phospholipase D: Gpld1 (106000038).
  (GlcN)1 (Ino(acyl)-P)1 (Man)3 (EtN)1 (P)1 <=> (GlcN)1 (Ino(acyl)-P)1 (Man)4 (EtN)1 (P)1. Dolichyl phosphate D-mannose + G00149 <=> Dolichyl phosphate + G00140 (R07129, EC 2.4.1.-). Catalysed by GPI mannosyltransferase 4: Pigz (105987932).
  (GlcN)1 (Ino(acyl)-P)1 (Man)4 (EtN)1 (P)1 <=> (GlcN)1 (Ino(acyl)-P)1 (Man)4 (EtN)2 (P)2. Phosphatidylethanolamine + G00140 <=> 1,2-Diacyl-sn-glycerol + G00141 (R05923, EC 2.7.-.-). Catalysed by GPI ethanolamine phosphate transferase 2/3 subunit F: Pigf; GPI ethanolamine phosphate transferase 3 subunit O: Pigo.
  (GlcN)1 (Ino(acyl)-P)1 (Man)4 (EtN)2 (P)2 <=> (GlcN)1 (Ino(acyl)-P)1 (Man)4 (EtN)3 (P)3. Phosphatidylethanolamine + G00141 <=> 1,2-Diacyl-sn-glycerol + G00151 (R05924, EC 2.7.-.-). Catalysed by GPI ethanolamine phosphate transferase 2/3 subunit F: Pigf; ethanolamine phosphate transferase 2 subunit G: Pigg.
  Menaquinone <=> Menaquinol. Menaquinone + H+ + NADH <=> Menaquinol + NAD+ (R02964, EC 1.6.5.2). Catalysed by NAD(P)H dehydrogenase (quinone): Nqo1 (105983090).
  2-Polyprenyl-6-methoxyphenol <=> 2-Polyprenyl-6-methoxy-1,4-benzoquinone. 2-Polyprenyl-6-methoxyphenol + Oxygen <=> 2-Polyprenyl-6-methoxy-1,4-benzoquinone + H2O (R08773, EC 1.14.13.-). Catalysed by 4-hydroxy-3-polyprenylbenzoate 5-hydroxylase / 2-methoxy-6-polyprenylphenol 4-hydroxylase: Coq6.
  2-Polyprenyl-6-methoxy-1,4-benzoquinone <=> 2-Polyprenyl-3-methyl-6-methoxy-1,4-benzoquinone. 2-Polyprenyl-6-methoxy-1,4-benzoquinone + S-Adenosyl-L-methionine <=> 2-Polyprenyl-3-methyl-6-methoxy-1,4-benzoquinone + S-Adenosyl-L-homocysteine (R08774). Catalysed by 2-methoxy-6-polyprenyl-1,4-benzoquinol methylase: Coq5.
  2-Polyprenyl-3-methyl-6-methoxy-1,4-benzoquinone <=> 2-Polyprenyl-3-methyl-5-hydroxy-6-methoxy-1,4-benzoquinone. 2-Polyprenyl-3-methyl-6-methoxy-1,4-benzoquinone + Reduced acceptor + Oxygen <=> 2-Polyprenyl-3-methyl-5-hydroxy-6-methoxy-1,4-benzoquinone + Acceptor + H2O (R08775, EC 1.14.13.-). Catalysed by 3-demethoxyubiquinol 3-hydroxylase: Coq7.
  UDP-glucose <=> D-Glucose 1-phosphate. UDP-glucose + H2O <=> UMP + D-Glucose 1-phosphate (R00287, EC 3.6.1.9). Catalysed by ectonucleotide pyrophosphatase/phosphodiesterase family member 1/3: Enpp3, Enpp1.
  Sucrose <=> D-Glucose + D-Fructose. Sucrose + H2O <=> D-Fructose + D-Glucose (R00801, EC 3.2.1.10, 3.2.1.20, 3.2.1.48). Catalysed by sucrase-isomaltase: Si; maltase-glucoamylase: Mgam2, Mgam; lysosomal alpha-glucosidase: Gaa (106003122); neutral alpha-glucosidase C: Ganc (105981198).
  D-Glucose 1-phosphate <=> alpha-D-Glucose 1,6-bisphosphate. 3-Phospho-D-glyceroyl phosphate + D-Glucose 1-phosphate <=> 3-Phospho-D-glycerate + alpha-D-Glucose 1,6-bisphosphate (R01660, EC 2.7.1.106). Catalysed by glucose-1,6-bisphosphate synthase: Pgm2l1 (105983981).
  alpha,alpha-Trehalose <=> D-Glucose. alpha,alpha-Trehalose + H2O <=> 2 D-Glucose (R00010, EC 3.2.1.28). Catalysed by alpha,alpha-trehalase: Treh (105980811).
  Cellobiose <=> D-Glucose. Cellobiose + H2O <=> 2 D-Glucose (R00306, EC 3.2.1.21). Catalysed by beta-glucosidase: 105980351.
  Cellodextrin <=> Cellobiose. Cellodextrin + (n-2) H2O <=> (n-2) D-Glucose + Cellobiose (R02887, EC 3.2.1.21). Catalysed by beta-glucosidase: 105980351.
  beta-D-Glucoside <=> D-Glucose. beta-D-Glucoside + H2O <=> D-Glucose + ROH (R03527, EC 3.2.1.21). Catalysed by beta-glucosidase: 105980351.
  UDP-glucuronate <=> D-Glucuronate. UDP-glucuronate + H2O <=> UDP + D-Glucuronate (R08615, EC 2.4.1.17). Catalysed by glucuronosyltransferase: 105980109, 105980125, 105980211, 105980274, 105980275, 105980276, 105988433, 105988435, Ugt2a1, 105988494, 105988496, 105988497, 105988499, 105988500, 105988501, 105988504, 106002380, 106002475, 106002724.
  D-Glucuronolactone <=> D-Glucarate. D-Glucuronolactone + NAD+ + 2 H2O <=> D-Glucarate + NADH + H+ (R02957, EC 1.2.1.3). Catalysed by aldehyde dehydrogenase (NAD+): Aldh3a2, Aldh2; aldehyde dehydrogenase family 9 member A1: Aldh9a1; aldehyde dehydrogenase family 7 member A1: Aldh7a1.
  L-Arabitol <=> L-Arabinose. L-Arabitol + NAD+ <=> L-Arabinose + NADH + H+ (R01758, EC 1.1.1.21). Catalysed by aldehyde reductase: 105989527, Akr1b1 (105989580).
  L-Arabitol <=> L-Arabinose. L-Arabitol + NADP+ <=> L-Arabinose + NADPH + H+ (R01759, EC 1.1.1.21). Catalysed by aldehyde reductase: 105989527, Akr1b1.
  (GlcNAc)3 (Man)3 (Asn)1 <=> (GlcNAc)3 (LFuc)1 (Man)3 (Asn)1. GDP-L-fucose + G00014 <=> GDP + G10770 (R09319, EC 2.4.1.68). Catalysed by glycoprotein 6-alpha-L-fucosyltransferase: Fut8.
  (Gal)1 (GlcNAc)3 (LFuc)1 (Man)3 (Asn)1 <=> (Gal)1 (GlcNAc)2 (LFuc)1 (Man)3 (Asn)1. G13057 + H2O <=> N-Acetyl-D-glucosamine + G13058 (R09323, EC 3.2.1.52). Catalysed by hexosaminidase: Hexd (105998429).
  Indole-3-acetaldehyde <=> Indole-3-acetate. Indole-3-acetaldehyde + NAD+ + H2O <=> Indole-3-acetate + NADH + H+ (R02678, EC 1.2.1.3). Catalysed by aldehyde dehydrogenase (NAD+): Aldh3a2, Aldh2; aldehyde dehydrogenase family 9 member A1: Aldh9a1; aldehyde dehydrogenase family 7 member A1: Aldh7a1.
  L-Tryptophan <=> Indolepyruvate. L-Tryptophan + H2O + Oxygen <=> Indolepyruvate + Ammonia + Hydrogen peroxide (R00677, EC 1.4.3.2). Catalysed by L-amino-acid oxidase: 105985117, 105985269, 105986039, Il4i1.
  3,4-Dihydroxyphenylacetaldehyde <=> 3,4-Dihydroxyphenylacetate. 3,4-Dihydroxyphenylacetaldehyde + NAD+ + H2O <=> 3,4-Dihydroxyphenylacetate + NADH + H+ (R03300, EC 1.2.1.5). Catalysed by aldehyde dehydrogenase (NAD(P)+): Aldh3a1, Aldh3b2, Aldh3b1.
  3,4-Dihydroxyphenylacetaldehyde <=> 3,4-Dihydroxyphenylacetate. 3,4-Dihydroxyphenylacetaldehyde + NADP+ + H2O <=> 3,4-Dihydroxyphenylacetate + NADPH + H+ (R03302, EC 1.2.1.5). Catalysed by aldehyde dehydrogenase (NAD(P)+): Aldh3a1, Aldh3b2, Aldh3b1.
  L-Formylkynurenine <=> Formylanthranilate. L-Formylkynurenine + H2O <=> Formylanthranilate + L-Alanine (R03936, EC 3.7.1.3). Catalysed by kynureninase: Kynu.
  Formylanthranilate <=> Anthranilate. Formylanthranilate + H2O <=> Formate + Anthranilate (R00988, EC 3.5.1.9). Catalysed by arylformamidase: Afmid.
  Anthranilate <=> L-Kynurenine. L-Kynurenine + H2O <=> Anthranilate + L-Alanine (R00987, EC 3.7.1.3). Catalysed by kynureninase: Kynu.
  L-Kynurenine <=> 4-(2-Aminophenyl)-2,4-dioxobutanoate. L-Kynurenine + 2-Oxoglutarate <=> 4-(2-Aminophenyl)-2,4-dioxobutanoate + L-Glutamate (R01956, EC 2.6.1.7). Catalysed by kynurenine---oxoglutarate transaminase / cysteine-S-conjugate beta-lyase / glutamine---phenylpyruvate transaminase: Kyat1, Kyat3; kynurenine/2-aminoadipate aminotransferase: Aadat.
  3-Hydroxyanthranilate <=> Cinnavalininate. 2 3-Hydroxyanthranilate + 4 Oxygen <=> Cinnavalininate + 2 Superoxide + 2 Hydrogen peroxide + 2 H+ (R02670, EC 1.11.1.6). Catalysed by catalase: Cat.
  Nicotinate D-ribonucleotide <=> Nicotinate. Nicotinate D-ribonucleotide + Diphosphate + ADP + Orthophosphate <=> Nicotinate + 5-Phospho-alpha-D-ribose 1-diphosphate + ATP + H2O + H+ (R01724, EC 6.3.4.21). Catalysed by nicotinate phosphoribosyltransferase: Naprt (105998974).
  Nicotinamide <=> 1-Methylnicotinamide. S-Adenosyl-L-methionine + Nicotinamide + H+ <=> S-Adenosyl-L-homocysteine + 1-Methylnicotinamide (R01269, EC 2.1.1.1). Catalysed by nicotinamide N-methyltransferase: Nnmt (105980823).
  1-Methylnicotinamide <=> N1-Methyl-4-pyridone-5-carboxamide. 1-Methylnicotinamide + Oxygen + H2O <=> N1-Methyl-4-pyridone-5-carboxamide + Hydrogen peroxide + H+ (R04085, EC 1.2.3.1). Catalysed by aldehyde oxidase: Aox1, 105983958, 105984047, 105997286.
  1-Methylnicotinamide <=> N1-Methyl-2-pyridone-5-carboxamide. 1-Methylnicotinamide + Oxygen + H2O <=> N1-Methyl-2-pyridone-5-carboxamide + Hydrogen peroxide + H+ (R08408, EC 1.2.3.1). Catalysed by aldehyde oxidase: Aox1, 105983958, 105984047, 105997286.
  Nicotinate D-ribonucleotide <=> Deamino-NAD+. Deamino-NAD+ + H2O <=> AMP + Nicotinate D-ribonucleotide (R03004, EC 3.6.1.22, 3.6.1.9). Catalysed by ectonucleotide pyrophosphatase/phosphodiesterase family member 1/3: Enpp3, Enpp1; NAD+ diphosphatase: Nudt12 (105989843), Nudt13 (105992692).
  Nicotinate D-ribonucleotide <=> Nicotinate D-ribonucleoside. Nicotinate D-ribonucleotide + H2O <=> Nicotinate D-ribonucleoside + Orthophosphate (R03346, EC 3.1.3.5). Catalysed by 5'-nucleotidase: 105983607, Nt5m, Nt5c1a, Nt5c2, 105992382, Nt5c; 5'-nucleotidase: Nt5e.
  Nicotinate D-ribonucleoside <=> Nicotinate. Nicotinate D-ribonucleoside + Orthophosphate <=> Nicotinate + alpha-D-Ribose 1-phosphate + H+ (R02295, EC 2.4.2.1). Catalysed by purine-nucleoside phosphorylase: Pnp.
  Nicotinate D-ribonucleotide <=> Nicotinate D-ribonucleoside. Nicotinate D-ribonucleotide + ADP <=> Nicotinate D-ribonucleoside + ATP (R03347, EC 2.7.1.173). Catalysed by nicotinamide/nicotinate riboside kinase: Nmrk1 (105987277).
  NAD+ <=> Nicotinamide. NAD+ + H2O <=> Nicotinamide + ADP-ribose (R00102, EC 3.2.2.6). Catalysed by ADP-ribosyl cyclase 1: Cd38 (105980338); ADP-ribosyl cyclase 2: Bst1 (105980149); NAD(+) hydrolase SARM1: Sarm1 (105985760).
  NAD+ <=> NADP+. ATP + NAD+ <=> ADP + NADP+ (R00104, EC 2.7.1.23). Catalysed by NAD+ kinase: Nadk2 (105987313), Nadk (105999633).
  NAD+ <=> Nicotinamide. NAD+ + Histone N6-acetyl-L-lysine + H2O <=> Nicotinamide + Histone-L-lysine + O-Acetyl-ADP-ribose + H+ (R10633, EC 2.3.1.286). Catalysed by NAD-dependent protein deacetylase sirtuin 1: Sirt1 (105986341); NAD-dependent protein deacetylase sirtuin 2: Sirt2 (105993163); NAD-dependent protein deacetylase sirtuin 3: Sirt3 (105998614); NAD-dependent protein deacetylase/lipoamidase sirtuin 4: Sirt4 (105984241); NAD-dependent protein deacetylase sirtuin 5: Sirt5 (105996357); NAD-dependent protein deacetylase sirtuin 6: Sirt6 (105990370).
